Cardiolipin Biosynthesis CL(13:0/14:0/16:0/17:0) (SMP0666233)

Organism: Rattus norvegicus
Category: Metabolite Pathway / Metabolic
Propagated by homology from SMP0225544

Summary
Cardiolipin (CL) is an important component of the inner mitochondrial membrane where it constitutes about 20% of the total lipid composition. It is essential for the optimal function of numerous enzymes that are involved in mitochondrial energy metabolism (Wikipedia). Cardiolipin biosynthesis occurs mainly in the mitochondria, but there also exists an alternative synthesis route for CDP-diacylglycerol that takes place in the endoplasmic reticulum. This second route may supplement this pathway. All membrane-localized enzymes are coloured dark green in the image. First, dihydroxyacetone phosphate (or glycerone phosphate) from glycolysis is used by the cytosolic enzyme glycerol-3-phosphate dehydrogenase [NAD(+)] to synthesize sn-glycerol 3-phosphate. Second, the mitochondrial outer membrane enzyme glycerol-3-phosphate acyltransferase esterifies an acyl-group to the sn-1 position of sn-glycerol 3-phosphate to form 1-acyl-sn-glycerol 3-phosphate (lysophosphatidic acid or LPA). Third, the enzyme 1-acyl-sn-glycerol-3-phosphate acyltransferase converts LPA into phosphatidic acid (PA or 1,2-diacyl-sn-glycerol 3-phosphate) by esterifying an acyl-group to the sn-2 position of the glycerol backbone. PA is then transferred to the inner mitochondrial membrane to continue cardiolipin synthesis. Fourth, magnesium-dependent phosphatidate cytidylyltransferase catalyzes the conversion of PA into CDP-diacylglycerol. Fifth, CDP-diacylglycerol--glycerol-3-phosphate 3-phosphatidyltransferase synthesizes phosphatidylglycerophosphate (PGP). Sixth, phosphatidylglycerophosphatase and protein-tyrosine phosphatase dephosphorylates PGP to form phosphatidylglycerol (PG). Last, cardiolipin synthase catalyzes the synthesis of cardiolipin by transferring a phosphatidyl group from a second CDP-diacylglycerol to PG. It requires a divalent metal cation cofactor.

References
PMID 15057822, PMID 22673903, PMID 15489334, PMID 15632090